Path2Models BMID000000140219: Naphthalene degradation
Organism: Klebsiella pneumoniae subsp. pneumoniae NTUH-K2044
2 reactions and 4 genes.
The model assigns no subsystems; reactions are grouped by the KEGG pathway of their KEGG reaction, so a group may be only a fragment of its pathway. Arrows are two-way because the pipeline did not curate directions.

1. 1-hydroxymethylnaphthalene:NAD+ oxidoreductase (MNXR16994_i), EC 1.1.1.1
   H(+) + NADH(2-) + 1-naphthaldehyde <=> (1-naphthyl)methanol + NAD(+)  (intracellular)
   Genes: KP1_0065 or KP1_2916 or KP1_3020 or KP1_3311

2. (2-naphthyl)methanol:NAD+ oxidoreductase (MNXR12173_i), EC 1.1.1.1, 1.1.1.90
   H(+) + NADH(2-) + 2-naphthaldehyde <=> (2-naphthyl)methanol + NAD(+)  (intracellular)
   Genes: KP1_0065 or KP1_2916 or KP1_3020 or KP1_3311

Genes: KP1_0065, KP1_2916, KP1_3020, KP1_3311